Cardiolipin Biosynthesis CL(18:0/22:6(4Z,7Z,10Z,13Z,16Z,19Z)/18:2(9Z,12Z)/22:6(4Z,7Z,10Z,13Z,16Z,19Z)) (SMP0093864, PW094885)

Organism: Rattus norvegicus
Category: Metabolite Pathway / Metabolic

Steps
1. NADH + Dihydroxyacetone phosphate + Hydrogen Ion => NAD + Glycerol 3-phosphate; catalyst: Glycerol-3-phosphate dehydrogenase [NAD(+)], cytoplasmic (Gpd1l)
2. Stearoyl-CoA + Glycerol 3-phosphate => Coenzyme A + LPA(18:0/0:0); catalyst: Glycerol-3-phosphate acyltransferase 2, mitochondrial (Gpat2)
3. Docosahexaenoyl-CoA + LPA(18:0/0:0) => Coenzyme A + PA(18:0/22:6(4Z,7Z,10Z,13Z,16Z,19Z)); catalyst: 1-acylglycerol-3-phosphate O-acyltransferase 1
4. Transport: PA(18:0/22:6(4Z,7Z,10Z,13Z,16Z,19Z)) [Mitochondrial Outer Membrane] => PA(18:0/22:6(4Z,7Z,10Z,13Z,16Z,19Z)) [Mitochondrial Inner Membrane]
5. Cytidine triphosphate + PA(18:0/22:6(4Z,7Z,10Z,13Z,16Z,19Z)) => CDP-DG(18:0/22:6(4Z,7Z,10Z,13Z,16Z,19Z)) + Pyrophosphate; catalyst: Phosphatidate cytidylyltransferase (Cds2); EC 2.7.7.41
6. CDP-DG(18:0/22:6(4Z,7Z,10Z,13Z,16Z,19Z)) + Glycerol 3-phosphate => Cytidine monophosphate + PGP(18:0/22:6(4Z,7Z,10Z,13Z,16Z,19Z)); catalyst: CDP-diacylglycerol--glycerol-3-phosphate 3-phosphatidyltransferase (Pgs1); EC 2.7.8.5
7. Water + PGP(18:0/22:6(4Z,7Z,10Z,13Z,16Z,19Z)) => PG(18:0/22:6(4Z,7Z,10Z,13Z,16Z,19Z)) + Phosphate; catalyst: Phosphatidylglycerophosphatase and protein-tyrosine phosphatase 1 (Ptpmt1)
8. PG(18:0/22:6(4Z,7Z,10Z,13Z,16Z,19Z)) + CDP-DG(18:2(9Z,12Z)/22:6(4Z,7Z,10Z,13Z,16Z,19Z)) => Cytidine monophosphate + CL(18:0/22:6(4Z,7Z,10Z,13Z,16Z,19Z)/18:2(9Z,12Z)/22:6(4Z,7Z,10Z,13Z,16Z,19Z)); catalyst: Cardiolipin synthase (CMP-forming) (Crls1)

Linked pathways
Glycolysis via Dihydroxyacetone phosphate

Proteins
Phosphatidate cytidylyltransferase (Cds2, G3V8W2); Phosphatidylglycerophosphatase and protein-tyrosine phosphatase 1 (Ptpmt1, G3V7B6); CDP-diacylglycerol--glycerol-3-phosphate 3-phosphatidyltransferase (Pgs1, D4A5W8); Cardiolipin synthase (CMP-forming) (Crls1, Q5U2V5); Glycerol-3-phosphate dehydrogenase [NAD(+)] (Gpd1l, D3ZAP9); Glycerol-3-phosphate acyltransferase 2, mitochondrial (Gpat2, D3ZI76); 1-acylglycerol-3-phosphate O-acyltransferase 1

Metabolites
CDP-DG(18:0/22:6(4Z,7Z,10Z,13Z,16Z,19Z)); CDP-DG(18:2(9Z,12Z)/22:6(4Z,7Z,10Z,13Z,16Z,19Z)); CL(18:0/22:6(4Z,7Z,10Z,13Z,16Z,19Z)/18:2(9Z,12Z)/22:6(4Z,7Z,10Z,13Z,16Z,19Z)); Coenzyme A; Cytidine monophosphate; Cytidine triphosphate; Dihydroxyacetone phosphate; Docosahexaenoyl-CoA; Glycerol 3-phosphate; Hydrogen Ion; LPA(18:0/0:0); NAD; NADH; PA(18:0/22:6(4Z,7Z,10Z,13Z,16Z,19Z)); PG(18:0/22:6(4Z,7Z,10Z,13Z,16Z,19Z)); PGP(18:0/22:6(4Z,7Z,10Z,13Z,16Z,19Z)); Phosphate; Pyrophosphate; Stearoyl-CoA; Water

Summary
Cardiolipin (CL) is an important component of the inner mitochondrial membrane where it constitutes about 20% of the total lipid composition. It is essential for the optimal function of numerous enzymes that are involved in mitochondrial energy metabolism (Wikipedia). Cardiolipin biosynthesis occurs mainly in the mitochondria, but there also exists an alternative synthesis route for CDP-diacylglycerol that takes place in the endoplasmic reticulum. This second route may supplement this pathway. All membrane-localized enzymes are coloured dark green in the image. First, dihydroxyacetone phosphate (or glycerone phosphate) from glycolysis is used by the cytosolic enzyme glycerol-3-phosphate dehydrogenase [NAD(+)] to synthesize sn-glycerol 3-phosphate. Second, the mitochondrial outer membrane enzyme glycerol-3-phosphate acyltransferase esterifies an acyl-group to the sn-1 position of sn-glycerol 3-phosphate to form 1-acyl-sn-glycerol 3-phosphate (lysophosphatidic acid or LPA). Third, the enzyme 1-acyl-sn-glycerol-3-phosphate acyltransferase converts LPA into phosphatidic acid (PA or 1,2-diacyl-sn-glycerol 3-phosphate) by esterifying an acyl-group to the sn-2 position of the glycerol backbone. PA is then transferred to the inner mitochondrial membrane to continue cardiolipin synthesis. Fourth, magnesium-dependent phosphatidate cytidylyltransferase catalyzes the conversion of PA into CDP-diacylglycerol. Fifth, CDP-diacylglycerol--glycerol-3-phosphate 3-phosphatidyltransferase synthesizes phosphatidylglycerophosphate (PGP). Sixth, phosphatidylglycerophosphatase and protein-tyrosine phosphatase dephosphorylates PGP to form phosphatidylglycerol (PG). Last, cardiolipin synthase catalyzes the synthesis of cardiolipin by transferring a phosphatidyl group from a second CDP-diacylglycerol to PG. It requires a divalent metal cation cofactor.

References
PMID 15057822, PMID 22673903, PMID 15489334, PMID 15632090